Glycerophospholipid metabolism in an organism that the file does not name
Subsystem of Eubacterium_rectale (ChildrenGutMicrobialGEMs), a genome-scale metabolic model of an organism that the file does not name. It holds 5 reactions.

reaction | equation | compartment | EC | gene rule | PMID
rxn01073: sn-Glycero-3-phosphoethanolamine glycerophosphohydrolase | H2O + Glycerophosphoethanolamine <=> Glycerol-3-phosphate + Aminoethanol | cytosol | 3.1.4.2 | - | -
rxn00612: sn-Glycerol-3-phosphate:NADP+ 2-oxidoreductase | Glycerol-3-phosphate + NADP <=> H+ + NADPH + Glycerone-phosphate | cytosol | 1.1.1.261 | - | -
rxn00611: sn-Glycerol-3-phosphate:NAD+ 2-oxidoreductase | NAD + Glycerol-3-phosphate <=> H+ + NADH + Glycerone-phosphate | cytosol | 1.1.1.261 | - | -
rxn00621: CTP:sn-glycerol-3-phosphate cytidylyltransferase | Glycerol-3-phosphate + CTP => PPi + CDPglycerol | cytosol | 2.7.7.39 | unknown gene | -
rxn00758: sn-Glycero-3-phosphocholine glycerophosphohydrolase | H2O + Glycerophosphocholine => Glycerol-3-phosphate + Choline | cytosol | 3.1.4.2 | - | -